One subsystem of Morganella_morganii_subsp_morganii_KT (TobyL98/RP2_gutFBA), a genome-scale metabolic model of Morganella morganii: 6 reactions and 6 genes.

1. 2-dehydro-3-deoxy-6-phosphogalactonate aldolase, EC 4.1.2.21, 4.1.2.55
   2-Dehydro-3-deoxy-D-galactonate 6-phosphate ⇌ pyruvate + Glyceraldehyde 3-phosphate  (cytosol)
   Genes: g.24411.CDS.1059

2. Tagatose-bisphosphate aldolase, EC 4.1.2.40
   D-Tagatose 1,6-biphosphate ⇌ Dihydroxyacetone phosphate + Glyceraldehyde 3-phosphate  (cytosol)
   Genes: g.24411.CDS.2700

3. galactokinase
   ATP + D-Galactose → H+ + ADP + (2R,3R,4S,5R,6R)-3,4,5-trihydroxy-6-(hydroxymethyl)oxan-2-yl phosphate  (cytosol)
   Genes: g.24411.CDS.3410

4. galactose-1-phosphate uridylyltransferase, EC 2.7.7.10, 2.7.7.64
   H+ + UTP + (2R,3R,4S,5R,6R)-3,4,5-trihydroxy-6-(hydroxymethyl)oxan-2-yl phosphate ⇌ Diphosphate + UDP-D-galactose(2-)  (cytosol)
   Genes: g.24411.CDS.3498

5. UDPglucose 4-epimerase, EC 5.1.3.2
   UDPglucose ⇌ UDP-D-galactose(2-)  (cytosol)
   Genes: g.24411.CDS.3219

6. UTP-glucose-1-phosphate uridylyltransferase
   H+ + UTP + D-Glucose 1-phosphate ⇌ Diphosphate + UDPglucose  (cytosol)
   Genes: g.24411.CDS.3328

Genes: g.24411.CDS.1059, g.24411.CDS.3410, g.24411.CDS.3498, g.24411.CDS.3328, g.24411.CDS.2700, g.24411.CDS.3219

Subsystem: Galactose metabolism